One subsystem of modelKMX_Humantransferin (edkerk/pcSecYeastSpecies), a genome-scale metabolic model of an organism or community that the file does not name: 21470 reactions and 269 genes (part 29 of 97).
The model file names no subsystems; reactions are grouped by the subsystem or pathway that their identifiers have in BiGG, VMH, KEGG or MetaCyc, so a group may be only a fragment of its pathway.

4350. KLMA 70186 cycle accumulation sec acc kar2p complex
   130 H2O[endoplasmic reticulum] + 130 ATP [endoplasmic reticulum] + KLMA_70186_misf2 [endoplasmic reticulum] -> 130 H+[endoplasmic reticulum] + 130 phosphate [endoplasmic reticulum] + 130 ADP [endoplasmic reticulum] + KLMA_70186_misfolding_acc [endoplasmic reticulum]

4351. KLMA_70186_COPII_TransM_ERGL1B_sec_Sec12p_Sar1p_Sec23p_Sec24p_Bet1p_Bos1p_complex Pre budding complex forming for soluble proteins
   H2O[endoplasmic reticulum] + GTP [endoplasmic reticulum] + KLMA_70186 [endoplasmic reticulum] -> H+[endoplasmic reticulum] + GDP [endoplasmic reticulum] + phosphate [endoplasmic reticulum] + KLMA_70186_COP_coated [endoplasmic reticulum]

4352. KLMA_70186_COPII_common_ERGLA_Sec12p_Sar1p_Sec23p_Sec24p_Erv29p COPII formation
   KLMA_70186_COP_coated [endoplasmic reticulum] -> KLMA 70186 COP coated [cytoplasm]

4353. KLMA_70186_COPII_common_ERGLA_Ypt1p_Uso1p_bug1p_Bet3p_Bet5p_Trs20p_Trs23p_Trs31p_Trs33p COPII fusion
   H2O [cytoplasm] + GTP [cytoplasm] + KLMA 70186 COP coated [cytoplasm] -> H+ [cytoplasm] + phosphate [cytoplasm] + GDP [cytoplasm] + KLMA_70186[Golgi] [Golgi]

4354. KLMA_70191_OG_M1_ERNG_FLI_NG_Cwh41p_complex ER Glycan trimming I
   10 H2O[endoplasmic reticulum] + KLMA_70191_OG_M1_G3M9 [endoplasmic reticulum] -> 10 D-glucose[endoplasmic reticulum] + KLMA_70191_OG_M1_G2M9 [endoplasmic reticulum]

4355. KLMA_70191_OG_M1_ERNG_FLII_NG_Rot2p_complex ER Glycan trimming II
   10 H2O[endoplasmic reticulum] + KLMA_70191_OG_M1_G2M9 [endoplasmic reticulum] -> 10 D-glucose[endoplasmic reticulum] + KLMA_70191_OG_M1_G1M9 [endoplasmic reticulum]

4356. KLMA_70191_OG_M1_ERNG_FLIII_NG_Rot2p_complex ER Glycan trimming III
   10 H2O[endoplasmic reticulum] + KLMA_70191_OG_M1_G1M9 [endoplasmic reticulum] -> 10 D-glucose[endoplasmic reticulum] + KLMA_70191_OG_M1_M9 [endoplasmic reticulum]

4357. KLMA_70191_OG_M1_ERNG_FLIV_NG_Mns1p_complex ER demanosylation I
   10 H2O[endoplasmic reticulum] + KLMA_70191_OG_M1_M9 [endoplasmic reticulum] -> 10 D-mannose [endoplasmic reticulum] + KLMA_70191_OG_M1_M8 [endoplasmic reticulum]

4358. KLMA_70191_OG_M1_M8_COPII_TransM_ERGL1B_sec_Sec12p_Sar1p_Sec23p_Sec24p_Bet1p_Bos1p_complex Pre budding complex forming for soluble proteins
   H2O[endoplasmic reticulum] + GTP [endoplasmic reticulum] + KLMA_70191_OG_M1_M8 [endoplasmic reticulum] -> H+[endoplasmic reticulum] + GDP [endoplasmic reticulum] + phosphate [endoplasmic reticulum] + KLMA_70191_OG_M1_M8_COP_coated [endoplasmic reticulum]

4359. KLMA_70191_OG_M1_M8_COPII_common_ERGLA_Sec12p_Sar1p_Sec23p_Sec24p_Erv29p COPII formation
   KLMA_70191_OG_M1_M8_COP_coated [endoplasmic reticulum] -> KLMA 70191 OG M1 M8 COP coated [cytoplasm]

4360. KLMA_70191_OG_M1_M8_COPII_common_ERGLA_Ypt1p_Uso1p_bug1p_Bet3p_Bet5p_Trs20p_Trs23p_Trs31p_Trs33p COPII fusion
   H2O [cytoplasm] + GTP [cytoplasm] + KLMA 70191 OG M1 M8 COP coated [cytoplasm] -> H+ [cytoplasm] + phosphate [cytoplasm] + GDP [cytoplasm] + KLMA 70191 OG M1 M8[Golgi] [Golgi]

4361. KLMA 70191 OG M1 M9 ERAD misfold sec Kar2p complex
   29 H2O[endoplasmic reticulum] + 29 ATP [endoplasmic reticulum] + KLMA_70191_OG_M1_M9 [endoplasmic reticulum] -> 29 H+[endoplasmic reticulum] + 29 phosphate [endoplasmic reticulum] + 29 ADP [endoplasmic reticulum] + KLMA_70191_OG_M1_M9_misf [endoplasmic reticulum]

4362. KLMA_70191_OG_M1_M9_ER demanosylation_s_ERAD3A_sec_Mns1p_complex
   10 H2O[endoplasmic reticulum] + KLMA_70191_OG_M1_M9_misf_G1 [endoplasmic reticulum] -> 10 D-mannose [endoplasmic reticulum] + KLMA_70191_OG_M1_M9_misf_G2 [endoplasmic reticulum]

4363. KLMA_70191_OG_M1_M9_ERNG_FL_NG_Htm1p_Pdi1P complex ER demanosylation
   10 H2O[endoplasmic reticulum] + KLMA_70191_OG_M1_M9_misf_G2 [endoplasmic reticulum] -> 10 D-mannose [endoplasmic reticulum] + KLMA_70191_OG_M1_M9_misf_G3 [endoplasmic reticulum]

4364. KLMA 70191 OG M1 M9 cycle accumulation sec acc kar2p complex
   290 H2O[endoplasmic reticulum] + 290 ATP [endoplasmic reticulum] + KLMA_70191_OG_M1_M9_misf2 [endoplasmic reticulum] -> 290 H+[endoplasmic reticulum] + 290 phosphate [endoplasmic reticulum] + 290 ADP [endoplasmic reticulum] + KLMA_70191_OG_M1_M9_misfolding_acc [endoplasmic reticulum]

4365. KLMA_70199_OG_M1_ERNG_FLI_NG_Cwh41p_complex ER Glycan trimming I
   5 H2O[endoplasmic reticulum] + KLMA_70199_OG_M1_G3M9 [endoplasmic reticulum] -> 5 D-glucose[endoplasmic reticulum] + KLMA_70199_OG_M1_G2M9 [endoplasmic reticulum]

4366. KLMA_70199_OG_M1_ERNG_FLII_NG_Rot2p_complex ER Glycan trimming II
   5 H2O[endoplasmic reticulum] + KLMA_70199_OG_M1_G2M9 [endoplasmic reticulum] -> 5 D-glucose[endoplasmic reticulum] + KLMA_70199_OG_M1_G1M9 [endoplasmic reticulum]

4367. KLMA_70199_OG_M1_ERNG_FLIII_NG_Rot2p_complex ER Glycan trimming III
   5 H2O[endoplasmic reticulum] + KLMA_70199_OG_M1_G1M9 [endoplasmic reticulum] -> 5 D-glucose[endoplasmic reticulum] + KLMA_70199_OG_M1_M9 [endoplasmic reticulum]

4368. KLMA_70199_OG_M1_ERNG_FLIV_NG_Mns1p_complex ER demanosylation I
   5 H2O[endoplasmic reticulum] + KLMA_70199_OG_M1_M9 [endoplasmic reticulum] -> 5 D-mannose [endoplasmic reticulum] + KLMA_70199_OG_M1_M8 [endoplasmic reticulum]

4369. KLMA_70199_OG_M1_M8_COPII_TransM_ERGL1B_sec_Sec12p_Sar1p_Sec23p_Sec24p_Bet1p_Bos1p_complex Pre budding complex forming for soluble proteins
   H2O[endoplasmic reticulum] + GTP [endoplasmic reticulum] + KLMA_70199_OG_M1_M8 [endoplasmic reticulum] -> H+[endoplasmic reticulum] + GDP [endoplasmic reticulum] + phosphate [endoplasmic reticulum] + KLMA_70199_OG_M1_M8_COP_coated [endoplasmic reticulum]

4370. KLMA_70199_OG_M1_M8_COPII_common_ERGLA_Sec12p_Sar1p_Sec23p_Sec24p_Erv29p COPII formation
   KLMA_70199_OG_M1_M8_COP_coated [endoplasmic reticulum] -> KLMA 70199 OG M1 M8 COP coated [cytoplasm]

4371. KLMA_70199_OG_M1_M8_COPII_common_ERGLA_Ypt1p_Uso1p_bug1p_Bet3p_Bet5p_Trs20p_Trs23p_Trs31p_Trs33p COPII fusion
   H2O [cytoplasm] + GTP [cytoplasm] + KLMA 70199 OG M1 M8 COP coated [cytoplasm] -> H+ [cytoplasm] + phosphate [cytoplasm] + GDP [cytoplasm] + KLMA 70199 OG M1 M8[Golgi] [Golgi]

4372. KLMA 70199 OG M1 M9 ERAD misfold sec Kar2p complex
   13 H2O[endoplasmic reticulum] + 13 ATP [endoplasmic reticulum] + KLMA_70199_OG_M1_M9 [endoplasmic reticulum] -> 13 H+[endoplasmic reticulum] + 13 phosphate [endoplasmic reticulum] + 13 ADP [endoplasmic reticulum] + KLMA_70199_OG_M1_M9_misf [endoplasmic reticulum]

4373. KLMA_40539_GPI_the luminal part of the protein is attached to a GPI anchor via a phosphoethanolaminethe luminal part of the protein is attached to a GPI anchor via a phosphoethanolamine_GPIR_complex
   6-O-2-O-((2-aminoethyl)phosphoryl)-alpha-D-mannosyl-(1-2)-{alpha-D-mannosyl-2-O-((2-aminoethyl)phosphoryl)-(1-2)-alpha-D-mannosyl-(1-6)-2-O-((2-aminoethyl)phosphoryl)-alpha-D-mannosyl-(1-4)-alpha-D-glucosaminyl}-O-acyl-1-phosphatidyl-1D-myo-inositol [endoplasmic reticulum] + KLMA_40539 [endoplasmic reticulum] -> H2O[endoplasmic reticulum] + KLMA_40539_GPI_G1 [endoplasmic reticulum]

4374. KLMA_40539_GPI_removes the acyl chain from the inositol_Bst1p
   KLMA_40539_GPI_G1 [endoplasmic reticulum] -> palmitate [endoplasmic reticulum membrane] + KLMA_40539_GPI_G2 [endoplasmic reticulum]

4375. KLMA_70199_OG_M1_M9_ER demanosylation_s_ERAD3A_sec_Mns1p_complex
   5 H2O[endoplasmic reticulum] + KLMA_70199_OG_M1_M9_misf_G1 [endoplasmic reticulum] -> 5 D-mannose [endoplasmic reticulum] + KLMA_70199_OG_M1_M9_misf_G2 [endoplasmic reticulum]

4376. KLMA_70199_OG_M1_M9_ERNG_FL_NG_Htm1p_Pdi1P complex ER demanosylation
   5 H2O[endoplasmic reticulum] + KLMA_70199_OG_M1_M9_misf_G2 [endoplasmic reticulum] -> 5 D-mannose [endoplasmic reticulum] + KLMA_70199_OG_M1_M9_misf_G3 [endoplasmic reticulum]

4377. KLMA 70199 OG M1 M9 cycle accumulation sec acc kar2p complex
   130 H2O[endoplasmic reticulum] + 130 ATP [endoplasmic reticulum] + KLMA_70199_OG_M1_M9_misf2 [endoplasmic reticulum] -> 130 H+[endoplasmic reticulum] + 130 phosphate [endoplasmic reticulum] + 130 ADP [endoplasmic reticulum] + KLMA_70199_OG_M1_M9_misfolding_acc [endoplasmic reticulum]

4378. KLMA_70202_ERNG_FLI_NG_Cwh41p_complex ER Glycan trimming I
   H2O[endoplasmic reticulum] + KLMA_70202_G3M9 [endoplasmic reticulum] -> D-glucose[endoplasmic reticulum] + KLMA_70202_G2M9 [endoplasmic reticulum]

4379. KLMA_70202_ERNG_FLII_NG_Rot2p_complex ER Glycan trimming II
   H2O[endoplasmic reticulum] + KLMA_70202_G2M9 [endoplasmic reticulum] -> D-glucose[endoplasmic reticulum] + KLMA_70202_G1M9 [endoplasmic reticulum]

4380. KLMA_70202_ERNG_FLIII_NG_Rot2p_complex ER Glycan trimming III
   H2O[endoplasmic reticulum] + KLMA_70202_G1M9 [endoplasmic reticulum] -> D-glucose[endoplasmic reticulum] + KLMA_70202_M9 [endoplasmic reticulum]

4381. KLMA_70202_ERNG_FLIV_NG_Mns1p_complex ER demanosylation I
   H2O[endoplasmic reticulum] + KLMA_70202_M9 [endoplasmic reticulum] -> D-mannose [endoplasmic reticulum] + KLMA_70202_M8 [endoplasmic reticulum]

4382. KLMA_70202_M8_COPII_TransM_ERGL1B_sec_Sec12p_Sar1p_Sec23p_Sec24p_Bet1p_Bos1p_complex Pre budding complex forming for soluble proteins
   H2O[endoplasmic reticulum] + GTP [endoplasmic reticulum] + KLMA_70202_M8 [endoplasmic reticulum] -> H+[endoplasmic reticulum] + GDP [endoplasmic reticulum] + phosphate [endoplasmic reticulum] + KLMA_70202_M8_COP_coated [endoplasmic reticulum]

4383. KLMA_70202_M8_COPII_common_ERGLA_Sec12p_Sar1p_Sec23p_Sec24p_Erv29p COPII formation
   KLMA_70202_M8_COP_coated [endoplasmic reticulum] -> KLMA 70202 M8 COP coated [cytoplasm]

4384. KLMA_70202_M8_COPII_common_ERGLA_Ypt1p_Uso1p_bug1p_Bet3p_Bet5p_Trs20p_Trs23p_Trs31p_Trs33p COPII fusion
   H2O [cytoplasm] + GTP [cytoplasm] + KLMA 70202 M8 COP coated [cytoplasm] -> H+ [cytoplasm] + phosphate [cytoplasm] + GDP [cytoplasm] + KLMA 70202 M8[Golgi] [Golgi]

4385. KLMA 70202 M9 ERAD misfold sec Kar2p complex
   5 H2O[endoplasmic reticulum] + 5 ATP [endoplasmic reticulum] + KLMA_70202_M9 [endoplasmic reticulum] -> 5 H+[endoplasmic reticulum] + 5 phosphate [endoplasmic reticulum] + 5 ADP [endoplasmic reticulum] + KLMA_70202_M9_misf [endoplasmic reticulum]

4386. KLMA_70202_M9_ER demanosylation_s_ERAD3A_sec_Mns1p_complex
   H2O[endoplasmic reticulum] + KLMA_70202_M9_misf_G1 [endoplasmic reticulum] -> D-mannose [endoplasmic reticulum] + KLMA_70202_M9_misf_G2 [endoplasmic reticulum]

4387. KLMA_70202_M9_ERNG_FL_NG_Htm1p_Pdi1P complex ER demanosylation
   H2O[endoplasmic reticulum] + KLMA_70202_M9_misf_G2 [endoplasmic reticulum] -> D-mannose [endoplasmic reticulum] + KLMA_70202_M9_misf_G3 [endoplasmic reticulum]

4388. KLMA 70202 M9 cycle accumulation sec acc kar2p complex
   50 H2O[endoplasmic reticulum] + 50 ATP [endoplasmic reticulum] + KLMA_70202_M9_misf2 [endoplasmic reticulum] -> 50 H+[endoplasmic reticulum] + 50 phosphate [endoplasmic reticulum] + 50 ADP [endoplasmic reticulum] + KLMA_70202_M9_misfolding_acc [endoplasmic reticulum]

4389. KLMA 70214 ERAD misfold sec Kar2p complex
   14 H2O[endoplasmic reticulum] + 14 ATP [endoplasmic reticulum] + KLMA_70214 [endoplasmic reticulum] -> 14 H+[endoplasmic reticulum] + 14 phosphate [endoplasmic reticulum] + 14 ADP [endoplasmic reticulum] + KLMA_70214_misf [endoplasmic reticulum]

4390. KLMA 70214 cycle accumulation sec acc kar2p complex
   140 H2O[endoplasmic reticulum] + 140 ATP [endoplasmic reticulum] + KLMA_70214_misf2 [endoplasmic reticulum] -> 140 H+[endoplasmic reticulum] + 140 phosphate [endoplasmic reticulum] + 140 ADP [endoplasmic reticulum] + KLMA_70214_misfolding_acc [endoplasmic reticulum]

4391. KLMA_70214_COPII_TransM_ERGL1B_sec_Sec12p_Sar1p_Sec23p_Sec24p_Bet1p_Bos1p_complex Pre budding complex forming for soluble proteins
   H2O[endoplasmic reticulum] + GTP [endoplasmic reticulum] + KLMA_70214 [endoplasmic reticulum] -> H+[endoplasmic reticulum] + GDP [endoplasmic reticulum] + phosphate [endoplasmic reticulum] + KLMA_70214_COP_coated [endoplasmic reticulum]

4392. KLMA_70214_COPII_common_ERGLA_Sec12p_Sar1p_Sec23p_Sec24p_Erv29p COPII formation
   KLMA_70214_COP_coated [endoplasmic reticulum] -> KLMA 70214 COP coated [cytoplasm]

4393. KLMA_70214_COPII_common_ERGLA_Ypt1p_Uso1p_bug1p_Bet3p_Bet5p_Trs20p_Trs23p_Trs31p_Trs33p COPII fusion
   H2O [cytoplasm] + GTP [cytoplasm] + KLMA 70214 COP coated [cytoplasm] -> H+ [cytoplasm] + phosphate [cytoplasm] + GDP [cytoplasm] + KLMA_70214[Golgi] [Golgi]

4394. KLMA 70216 OG M1 ERAD misfold sec Kar2p complex
   4 H2O[endoplasmic reticulum] + 4 ATP [endoplasmic reticulum] + KLMA_70216_OG_M1 [endoplasmic reticulum] -> 4 H+[endoplasmic reticulum] + 4 phosphate [endoplasmic reticulum] + 4 ADP [endoplasmic reticulum] + KLMA_70216_OG_M1_misf [endoplasmic reticulum]

4395. KLMA 70216 OG M1 cycle accumulation sec acc kar2p complex
   40 H2O[endoplasmic reticulum] + 40 ATP [endoplasmic reticulum] + KLMA_70216_OG_M1_misf2 [endoplasmic reticulum] -> 40 H+[endoplasmic reticulum] + 40 phosphate [endoplasmic reticulum] + 40 ADP [endoplasmic reticulum] + KLMA_70216_OG_M1_misfolding_acc [endoplasmic reticulum]

4396. KLMA_70216_OG_M1_COPII_TransM_ERGL1B_sec_Sec12p_Sar1p_Sec23p_Sec24p_Bet1p_Bos1p_complex Pre budding complex forming for soluble proteins
   H2O[endoplasmic reticulum] + GTP [endoplasmic reticulum] + KLMA_70216_OG_M1 [endoplasmic reticulum] -> H+[endoplasmic reticulum] + GDP [endoplasmic reticulum] + phosphate [endoplasmic reticulum] + KLMA_70216_OG_M1_COP_coated [endoplasmic reticulum]

4397. KLMA_70216_OG_M1_COPII_common_ERGLA_Sec12p_Sar1p_Sec23p_Sec24p_Erv29p COPII formation
   KLMA_70216_OG_M1_COP_coated [endoplasmic reticulum] -> KLMA 70216 OG M1 COP coated [cytoplasm]

4398. KLMA_70216_OG_M1_COPII_common_ERGLA_Ypt1p_Uso1p_bug1p_Bet3p_Bet5p_Trs20p_Trs23p_Trs31p_Trs33p COPII fusion
   H2O [cytoplasm] + GTP [cytoplasm] + KLMA 70216 OG M1 COP coated [cytoplasm] -> H+ [cytoplasm] + phosphate [cytoplasm] + GDP [cytoplasm] + KLMA 70216 OG M1[Golgi] [Golgi]

4399. KLMA_70218_GPI_removal of the unsaturated acyl chain at the sn-2 position of diacylglycerol to form lyso-GPI_Per1p
   H2O[endoplasmic reticulum] + KLMA_70218_GPI_G2 [endoplasmic reticulum] -> oleate [endoplasmic reticulum] + KLMA_70218_GPI_G3 [endoplasmic reticulum]

4400. KLMA 70218 GPI G6 GPImisfoldII
   H2O[endoplasmic reticulum] + KLMA_70218_GPI_G6_misf_G3 [endoplasmic reticulum] -> 6-O-2-O-alpha-D-mannosyl-(1-2)-{alpha-D-mannosyl-2-O-((2-aminoethyl)phosphoryl)-(1-2)-alpha-D-mannosyl-(1-6)-2-O-((2-aminoethyl)phosphoryl)-alpha-D-mannosyl-(1-4)-alpha-D-glucosaminyl}-O-inositol-P-ceramide C (C26) [endoplasmic reticulum] + KLMA_70218_GPI_G6_misf_G4 [endoplasmic reticulum]

4401. KLMA 70218 GPI G6 cycle accumulation sec acc kar2p complex
   70 H2O[endoplasmic reticulum] + 70 ATP [endoplasmic reticulum] + KLMA_70218_GPI_G6_misf2 [endoplasmic reticulum] -> 70 H+[endoplasmic reticulum] + 70 phosphate [endoplasmic reticulum] + 70 ADP [endoplasmic reticulum] + KLMA_70218_GPI_G6_misfolding_acc [endoplasmic reticulum]

4402. KLMA_70223_ERNG_FLI_NG_Cwh41p_complex ER Glycan trimming I
   2 H2O[endoplasmic reticulum] + KLMA_70223_G3M9 [endoplasmic reticulum] -> 2 D-glucose[endoplasmic reticulum] + KLMA_70223_G2M9 [endoplasmic reticulum]

4403. KLMA_70223_ERNG_FLII_NG_Rot2p_complex ER Glycan trimming II
   2 H2O[endoplasmic reticulum] + KLMA_70223_G2M9 [endoplasmic reticulum] -> 2 D-glucose[endoplasmic reticulum] + KLMA_70223_G1M9 [endoplasmic reticulum]

4404. KLMA_70223_ERNG_FLIII_NG_Rot2p_complex ER Glycan trimming III
   2 H2O[endoplasmic reticulum] + KLMA_70223_G1M9 [endoplasmic reticulum] -> 2 D-glucose[endoplasmic reticulum] + KLMA_70223_M9 [endoplasmic reticulum]

4405. KLMA_70223_ERNG_FLIV_NG_Mns1p_complex ER demanosylation I
   2 H2O[endoplasmic reticulum] + KLMA_70223_M9 [endoplasmic reticulum] -> 2 D-mannose [endoplasmic reticulum] + KLMA_70223_M8 [endoplasmic reticulum]

4406. KLMA_70223_M8_COPII_TransM_ERGL1B_sec_Sec12p_Sar1p_Sec23p_Sec24p_Bet1p_Bos1p_complex Pre budding complex forming for soluble proteins
   H2O[endoplasmic reticulum] + GTP [endoplasmic reticulum] + KLMA_70223_M8 [endoplasmic reticulum] -> H+[endoplasmic reticulum] + GDP [endoplasmic reticulum] + phosphate [endoplasmic reticulum] + KLMA_70223_M8_COP_coated [endoplasmic reticulum]

4407. KLMA_70223_M8_COPII_common_ERGLA_Sec12p_Sar1p_Sec23p_Sec24p_Erv29p COPII formation
   KLMA_70223_M8_COP_coated [endoplasmic reticulum] -> KLMA 70223 M8 COP coated [cytoplasm]

4408. KLMA_70223_M8_COPII_common_ERGLA_Ypt1p_Uso1p_bug1p_Bet3p_Bet5p_Trs20p_Trs23p_Trs31p_Trs33p COPII fusion
   H2O [cytoplasm] + GTP [cytoplasm] + KLMA 70223 M8 COP coated [cytoplasm] -> H+ [cytoplasm] + phosphate [cytoplasm] + GDP [cytoplasm] + KLMA 70223 M8[Golgi] [Golgi]

4409. KLMA 70223 M9 ERAD misfold sec Kar2p complex
   8 H2O[endoplasmic reticulum] + 8 ATP [endoplasmic reticulum] + KLMA_70223_M9 [endoplasmic reticulum] -> 8 H+[endoplasmic reticulum] + 8 phosphate [endoplasmic reticulum] + 8 ADP [endoplasmic reticulum] + KLMA_70223_M9_misf [endoplasmic reticulum]

4410. KLMA_70223_M9_ER demanosylation_s_ERAD3A_sec_Mns1p_complex
   2 H2O[endoplasmic reticulum] + KLMA_70223_M9_misf_G1 [endoplasmic reticulum] -> 2 D-mannose [endoplasmic reticulum] + KLMA_70223_M9_misf_G2 [endoplasmic reticulum]

4411. KLMA_70223_M9_ERNG_FL_NG_Htm1p_Pdi1P complex ER demanosylation
   2 H2O[endoplasmic reticulum] + KLMA_70223_M9_misf_G2 [endoplasmic reticulum] -> 2 D-mannose [endoplasmic reticulum] + KLMA_70223_M9_misf_G3 [endoplasmic reticulum]

4412. KLMA 70223 M9 cycle accumulation sec acc kar2p complex
   80 H2O[endoplasmic reticulum] + 80 ATP [endoplasmic reticulum] + KLMA_70223_M9_misf2 [endoplasmic reticulum] -> 80 H+[endoplasmic reticulum] + 80 phosphate [endoplasmic reticulum] + 80 ADP [endoplasmic reticulum] + KLMA_70223_M9_misfolding_acc [endoplasmic reticulum]

4413. KLMA 70251 OG M1 ERAD misfold sec Kar2p complex
   14 H2O[endoplasmic reticulum] + 14 ATP [endoplasmic reticulum] + KLMA_70251_OG_M1 [endoplasmic reticulum] -> 14 H+[endoplasmic reticulum] + 14 phosphate [endoplasmic reticulum] + 14 ADP [endoplasmic reticulum] + KLMA_70251_OG_M1_misf [endoplasmic reticulum]

4414. KLMA 70251 OG M1 cycle accumulation sec acc kar2p complex
   140 H2O[endoplasmic reticulum] + 140 ATP [endoplasmic reticulum] + KLMA_70251_OG_M1_misf2 [endoplasmic reticulum] -> 140 H+[endoplasmic reticulum] + 140 phosphate [endoplasmic reticulum] + 140 ADP [endoplasmic reticulum] + KLMA_70251_OG_M1_misfolding_acc [endoplasmic reticulum]

4415. KLMA_70251_OG_M1_COPII_TransM_ERGL1B_sec_Sec12p_Sar1p_Sec23p_Sec24p_Bet1p_Bos1p_complex Pre budding complex forming for soluble proteins
   H2O[endoplasmic reticulum] + GTP [endoplasmic reticulum] + KLMA_70251_OG_M1 [endoplasmic reticulum] -> H+[endoplasmic reticulum] + GDP [endoplasmic reticulum] + phosphate [endoplasmic reticulum] + KLMA_70251_OG_M1_COP_coated [endoplasmic reticulum]

4416. KLMA_70251_OG_M1_COPII_common_ERGLA_Sec12p_Sar1p_Sec23p_Sec24p_Erv29p COPII formation
   KLMA_70251_OG_M1_COP_coated [endoplasmic reticulum] -> KLMA 70251 OG M1 COP coated [cytoplasm]

4417. KLMA_70251_OG_M1_COPII_common_ERGLA_Ypt1p_Uso1p_bug1p_Bet3p_Bet5p_Trs20p_Trs23p_Trs31p_Trs33p COPII fusion
   H2O [cytoplasm] + GTP [cytoplasm] + KLMA 70251 OG M1 COP coated [cytoplasm] -> H+ [cytoplasm] + phosphate [cytoplasm] + GDP [cytoplasm] + KLMA 70251 OG M1[Golgi] [Golgi]

4418. KLMA_70262_ERNG_FLI_NG_Cwh41p_complex ER Glycan trimming I
   3 H2O[endoplasmic reticulum] + KLMA_70262_G3M9 [endoplasmic reticulum] -> 3 D-glucose[endoplasmic reticulum] + KLMA_70262_G2M9 [endoplasmic reticulum]

4419. KLMA_70262_ERNG_FLII_NG_Rot2p_complex ER Glycan trimming II
   3 H2O[endoplasmic reticulum] + KLMA_70262_G2M9 [endoplasmic reticulum] -> 3 D-glucose[endoplasmic reticulum] + KLMA_70262_G1M9 [endoplasmic reticulum]

4420. KLMA_70262_ERNG_FLIII_NG_Rot2p_complex ER Glycan trimming III
   3 H2O[endoplasmic reticulum] + KLMA_70262_G1M9 [endoplasmic reticulum] -> 3 D-glucose[endoplasmic reticulum] + KLMA_70262_M9 [endoplasmic reticulum]

4421. KLMA_70262_ERNG_FLIV_NG_Mns1p_complex ER demanosylation I
   3 H2O[endoplasmic reticulum] + KLMA_70262_M9 [endoplasmic reticulum] -> 3 D-mannose [endoplasmic reticulum] + KLMA_70262_M8 [endoplasmic reticulum]

4422. KLMA_70262_M8_COPII_TransM_ERGL1B_sec_Sec12p_Sar1p_Sec23p_Sec24p_Bet1p_Bos1p_complex Pre budding complex forming for soluble proteins
   H2O[endoplasmic reticulum] + GTP [endoplasmic reticulum] + KLMA_70262_M8 [endoplasmic reticulum] -> H+[endoplasmic reticulum] + GDP [endoplasmic reticulum] + phosphate [endoplasmic reticulum] + KLMA_70262_M8_COP_coated [endoplasmic reticulum]

4423. KLMA_70262_M8_COPII_common_ERGLA_Sec12p_Sar1p_Sec23p_Sec24p_Erv29p COPII formation
   KLMA_70262_M8_COP_coated [endoplasmic reticulum] -> KLMA 70262 M8 COP coated [cytoplasm]

4424. KLMA_70262_M8_COPII_common_ERGLA_Ypt1p_Uso1p_bug1p_Bet3p_Bet5p_Trs20p_Trs23p_Trs31p_Trs33p COPII fusion
   H2O [cytoplasm] + GTP [cytoplasm] + KLMA 70262 M8 COP coated [cytoplasm] -> H+ [cytoplasm] + phosphate [cytoplasm] + GDP [cytoplasm] + KLMA 70262 M8[Golgi] [Golgi]

4425. KLMA 70262 M9 ERAD misfold sec Kar2p complex
   8 H2O[endoplasmic reticulum] + 8 ATP [endoplasmic reticulum] + KLMA_70262_M9 [endoplasmic reticulum] -> 8 H+[endoplasmic reticulum] + 8 phosphate [endoplasmic reticulum] + 8 ADP [endoplasmic reticulum] + KLMA_70262_M9_misf [endoplasmic reticulum]

4426. KLMA_70262_M9_ER demanosylation_s_ERAD3A_sec_Mns1p_complex
   3 H2O[endoplasmic reticulum] + KLMA_70262_M9_misf_G1 [endoplasmic reticulum] -> 3 D-mannose [endoplasmic reticulum] + KLMA_70262_M9_misf_G2 [endoplasmic reticulum]

4427. KLMA_70262_M9_ERNG_FL_NG_Htm1p_Pdi1P complex ER demanosylation
   3 H2O[endoplasmic reticulum] + KLMA_70262_M9_misf_G2 [endoplasmic reticulum] -> 3 D-mannose [endoplasmic reticulum] + KLMA_70262_M9_misf_G3 [endoplasmic reticulum]

4428. KLMA 70262 M9 cycle accumulation sec acc kar2p complex
   80 H2O[endoplasmic reticulum] + 80 ATP [endoplasmic reticulum] + KLMA_70262_M9_misf2 [endoplasmic reticulum] -> 80 H+[endoplasmic reticulum] + 80 phosphate [endoplasmic reticulum] + 80 ADP [endoplasmic reticulum] + KLMA_70262_M9_misfolding_acc [endoplasmic reticulum]

4429. KLMA_70289_ERNG_FLI_NG_Cwh41p_complex ER Glycan trimming I
   3 H2O[endoplasmic reticulum] + KLMA_70289_G3M9 [endoplasmic reticulum] -> 3 D-glucose[endoplasmic reticulum] + KLMA_70289_G2M9 [endoplasmic reticulum]

4430. KLMA_70289_ERNG_FLII_NG_Rot2p_complex ER Glycan trimming II
   3 H2O[endoplasmic reticulum] + KLMA_70289_G2M9 [endoplasmic reticulum] -> 3 D-glucose[endoplasmic reticulum] + KLMA_70289_G1M9 [endoplasmic reticulum]

4431. KLMA_70289_ERNG_FLIII_NG_Rot2p_complex ER Glycan trimming III
   3 H2O[endoplasmic reticulum] + KLMA_70289_G1M9 [endoplasmic reticulum] -> 3 D-glucose[endoplasmic reticulum] + KLMA_70289_M9 [endoplasmic reticulum]

4432. KLMA_70289_ERNG_FLIV_NG_Mns1p_complex ER demanosylation I
   3 H2O[endoplasmic reticulum] + KLMA_70289_M9 [endoplasmic reticulum] -> 3 D-mannose [endoplasmic reticulum] + KLMA_70289_M8 [endoplasmic reticulum]

4433. KLMA_70289_M8_COPII_TransM_ERGL1B_sec_Sec12p_Sar1p_Sec23p_Sec24p_Bet1p_Bos1p_complex Pre budding complex forming for soluble proteins
   H2O[endoplasmic reticulum] + GTP [endoplasmic reticulum] + KLMA_70289_M8 [endoplasmic reticulum] -> H+[endoplasmic reticulum] + GDP [endoplasmic reticulum] + phosphate [endoplasmic reticulum] + KLMA_70289_M8_COP_coated [endoplasmic reticulum]

4434. KLMA_70289_M8_COPII_common_ERGLA_Sec12p_Sar1p_Sec23p_Sec24p_Erv29p COPII formation
   KLMA_70289_M8_COP_coated [endoplasmic reticulum] -> KLMA 70289 M8 COP coated [cytoplasm]

4435. KLMA_70289_M8_COPII_common_ERGLA_Ypt1p_Uso1p_bug1p_Bet3p_Bet5p_Trs20p_Trs23p_Trs31p_Trs33p COPII fusion
   H2O [cytoplasm] + GTP [cytoplasm] + KLMA 70289 M8 COP coated [cytoplasm] -> H+ [cytoplasm] + phosphate [cytoplasm] + GDP [cytoplasm] + KLMA 70289 M8[Golgi] [Golgi]

4436. KLMA 70289 M9 ERAD misfold sec Kar2p complex
   11 H2O[endoplasmic reticulum] + 11 ATP [endoplasmic reticulum] + KLMA_70289_M9 [endoplasmic reticulum] -> 11 H+[endoplasmic reticulum] + 11 phosphate [endoplasmic reticulum] + 11 ADP [endoplasmic reticulum] + KLMA_70289_M9_misf [endoplasmic reticulum]

4437. KLMA_70289_M9_ER demanosylation_s_ERAD3A_sec_Mns1p_complex
   3 H2O[endoplasmic reticulum] + KLMA_70289_M9_misf_G1 [endoplasmic reticulum] -> 3 D-mannose [endoplasmic reticulum] + KLMA_70289_M9_misf_G2 [endoplasmic reticulum]

4438. KLMA_70289_M9_ERNG_FL_NG_Htm1p_Pdi1P complex ER demanosylation
   3 H2O[endoplasmic reticulum] + KLMA_70289_M9_misf_G2 [endoplasmic reticulum] -> 3 D-mannose [endoplasmic reticulum] + KLMA_70289_M9_misf_G3 [endoplasmic reticulum]

4439. KLMA_50637_GPI_the luminal part of the protein is attached to a GPI anchor via a phosphoethanolaminethe luminal part of the protein is attached to a GPI anchor via a phosphoethanolamine_GPIR_complex
   6-O-2-O-((2-aminoethyl)phosphoryl)-alpha-D-mannosyl-(1-2)-{alpha-D-mannosyl-2-O-((2-aminoethyl)phosphoryl)-(1-2)-alpha-D-mannosyl-(1-6)-2-O-((2-aminoethyl)phosphoryl)-alpha-D-mannosyl-(1-4)-alpha-D-glucosaminyl}-O-acyl-1-phosphatidyl-1D-myo-inositol [endoplasmic reticulum] + KLMA_50637 [endoplasmic reticulum] -> H2O[endoplasmic reticulum] + KLMA_50637_GPI_G1 [endoplasmic reticulum]

4440. KLMA_50637_GPI_removes the acyl chain from the inositol_Bst1p
   KLMA_50637_GPI_G1 [endoplasmic reticulum] -> palmitate [endoplasmic reticulum membrane] + KLMA_50637_GPI_G2 [endoplasmic reticulum]

4441. KLMA 70289 M9 cycle accumulation sec acc kar2p complex
   110 H2O[endoplasmic reticulum] + 110 ATP [endoplasmic reticulum] + KLMA_70289_M9_misf2 [endoplasmic reticulum] -> 110 H+[endoplasmic reticulum] + 110 phosphate [endoplasmic reticulum] + 110 ADP [endoplasmic reticulum] + KLMA_70289_M9_misfolding_acc [endoplasmic reticulum]

4442. KLMA_70295_ERNG_FLI_NG_Cwh41p_complex ER Glycan trimming I
   H2O[endoplasmic reticulum] + KLMA_70295_G3M9 [endoplasmic reticulum] -> D-glucose[endoplasmic reticulum] + KLMA_70295_G2M9 [endoplasmic reticulum]

4443. KLMA_70295_ERNG_FLII_NG_Rot2p_complex ER Glycan trimming II
   H2O[endoplasmic reticulum] + KLMA_70295_G2M9 [endoplasmic reticulum] -> D-glucose[endoplasmic reticulum] + KLMA_70295_G1M9 [endoplasmic reticulum]

4444. KLMA_70295_ERNG_FLIII_NG_Rot2p_complex ER Glycan trimming III
   H2O[endoplasmic reticulum] + KLMA_70295_G1M9 [endoplasmic reticulum] -> D-glucose[endoplasmic reticulum] + KLMA_70295_M9 [endoplasmic reticulum]

4445. KLMA_70295_ERNG_FLIV_NG_Mns1p_complex ER demanosylation I
   H2O[endoplasmic reticulum] + KLMA_70295_M9 [endoplasmic reticulum] -> D-mannose [endoplasmic reticulum] + KLMA_70295_M8 [endoplasmic reticulum]

4446. KLMA_70295_M8_COPII_TransM_ERGL1B_sec_Sec12p_Sar1p_Sec23p_Sec24p_Bet1p_Bos1p_complex Pre budding complex forming for soluble proteins
   H2O[endoplasmic reticulum] + GTP [endoplasmic reticulum] + KLMA_70295_M8 [endoplasmic reticulum] -> H+[endoplasmic reticulum] + GDP [endoplasmic reticulum] + phosphate [endoplasmic reticulum] + KLMA_70295_M8_COP_coated [endoplasmic reticulum]

4447. KLMA_70295_M8_COPII_common_ERGLA_Sec12p_Sar1p_Sec23p_Sec24p_Erv29p COPII formation
   KLMA_70295_M8_COP_coated [endoplasmic reticulum] -> KLMA 70295 M8 COP coated [cytoplasm]

4448. KLMA_70295_M8_COPII_common_ERGLA_Ypt1p_Uso1p_bug1p_Bet3p_Bet5p_Trs20p_Trs23p_Trs31p_Trs33p COPII fusion
   H2O [cytoplasm] + GTP [cytoplasm] + KLMA 70295 M8 COP coated [cytoplasm] -> H+ [cytoplasm] + phosphate [cytoplasm] + GDP [cytoplasm] + KLMA 70295 M8[Golgi] [Golgi]

4449. KLMA 70295 M9 ERAD misfold sec Kar2p complex
   H2O[endoplasmic reticulum] + ATP [endoplasmic reticulum] + KLMA_70295_M9 [endoplasmic reticulum] -> H+[endoplasmic reticulum] + phosphate [endoplasmic reticulum] + ADP [endoplasmic reticulum] + KLMA_70295_M9_misf [endoplasmic reticulum]

4450. KLMA_70295_M9_ER demanosylation_s_ERAD3A_sec_Mns1p_complex
   H2O[endoplasmic reticulum] + KLMA_70295_M9_misf_G1 [endoplasmic reticulum] -> D-mannose [endoplasmic reticulum] + KLMA_70295_M9_misf_G2 [endoplasmic reticulum]

4451. KLMA_70295_M9_ERNG_FL_NG_Htm1p_Pdi1P complex ER demanosylation
   H2O[endoplasmic reticulum] + KLMA_70295_M9_misf_G2 [endoplasmic reticulum] -> D-mannose [endoplasmic reticulum] + KLMA_70295_M9_misf_G3 [endoplasmic reticulum]

4452. KLMA 70295 M9 cycle accumulation sec acc kar2p complex
   10 H2O[endoplasmic reticulum] + 10 ATP [endoplasmic reticulum] + KLMA_70295_M9_misf2 [endoplasmic reticulum] -> 10 H+[endoplasmic reticulum] + 10 phosphate [endoplasmic reticulum] + 10 ADP [endoplasmic reticulum] + KLMA_70295_M9_misfolding_acc [endoplasmic reticulum]

4453. KLMA 70301 ERAD misfold sec Kar2p complex
   9 H2O[endoplasmic reticulum] + 9 ATP [endoplasmic reticulum] + KLMA_70301 [endoplasmic reticulum] -> 9 H+[endoplasmic reticulum] + 9 phosphate [endoplasmic reticulum] + 9 ADP [endoplasmic reticulum] + KLMA_70301_misf [endoplasmic reticulum]

4454. KLMA 70301 cycle accumulation sec acc kar2p complex
   90 H2O[endoplasmic reticulum] + 90 ATP [endoplasmic reticulum] + KLMA_70301_misf2 [endoplasmic reticulum] -> 90 H+[endoplasmic reticulum] + 90 phosphate [endoplasmic reticulum] + 90 ADP [endoplasmic reticulum] + KLMA_70301_misfolding_acc [endoplasmic reticulum]

4455. KLMA_70301_COPII_TransM_ERGL1B_sec_Sec12p_Sar1p_Sec23p_Sec24p_Bet1p_Bos1p_complex Pre budding complex forming for soluble proteins
   H2O[endoplasmic reticulum] + GTP [endoplasmic reticulum] + KLMA_70301 [endoplasmic reticulum] -> H+[endoplasmic reticulum] + GDP [endoplasmic reticulum] + phosphate [endoplasmic reticulum] + KLMA_70301_COP_coated [endoplasmic reticulum]

4456. KLMA_70301_COPII_common_ERGLA_Sec12p_Sar1p_Sec23p_Sec24p_Erv29p COPII formation
   KLMA_70301_COP_coated [endoplasmic reticulum] -> KLMA 70301 COP coated [cytoplasm]

4457. KLMA_70301_COPII_common_ERGLA_Ypt1p_Uso1p_bug1p_Bet3p_Bet5p_Trs20p_Trs23p_Trs31p_Trs33p COPII fusion
   H2O [cytoplasm] + GTP [cytoplasm] + KLMA 70301 COP coated [cytoplasm] -> H+ [cytoplasm] + phosphate [cytoplasm] + GDP [cytoplasm] + KLMA_70301[Golgi] [Golgi]

4458. KLMA_70313_OG_M1_ERNG_FLI_NG_Cwh41p_complex ER Glycan trimming I
   3 H2O[endoplasmic reticulum] + KLMA_70313_OG_M1_G3M9 [endoplasmic reticulum] -> 3 D-glucose[endoplasmic reticulum] + KLMA_70313_OG_M1_G2M9 [endoplasmic reticulum]

4459. KLMA_70313_OG_M1_ERNG_FLII_NG_Rot2p_complex ER Glycan trimming II
   3 H2O[endoplasmic reticulum] + KLMA_70313_OG_M1_G2M9 [endoplasmic reticulum] -> 3 D-glucose[endoplasmic reticulum] + KLMA_70313_OG_M1_G1M9 [endoplasmic reticulum]

4460. KLMA_70313_OG_M1_ERNG_FLIII_NG_Rot2p_complex ER Glycan trimming III
   3 H2O[endoplasmic reticulum] + KLMA_70313_OG_M1_G1M9 [endoplasmic reticulum] -> 3 D-glucose[endoplasmic reticulum] + KLMA_70313_OG_M1_M9 [endoplasmic reticulum]

4461. KLMA_70313_OG_M1_ERNG_FLIV_NG_Mns1p_complex ER demanosylation I
   3 H2O[endoplasmic reticulum] + KLMA_70313_OG_M1_M9 [endoplasmic reticulum] -> 3 D-mannose [endoplasmic reticulum] + KLMA_70313_OG_M1_M8 [endoplasmic reticulum]

4462. KLMA_70313_OG_M1_M8_s_COPII_normal_ERGL1A_sec_Sec12p_Sar1p_Sec23p_Sec24p_Erv29p_Bet1p_Bos1p_complex Pre budding complex forming for soluble proteins
   H2O[endoplasmic reticulum] + GTP [endoplasmic reticulum] + KLMA_70313_OG_M1_M8 [endoplasmic reticulum] -> H+[endoplasmic reticulum] + GDP [endoplasmic reticulum] + phosphate [endoplasmic reticulum] + KLMA_70313_OG_M1_M8_COP_coated [endoplasmic reticulum]

4463. KLMA_70313_OG_M1_M8_COPII_common_ERGLA_Sec12p_Sar1p_Sec23p_Sec24p_Erv29p COPII formation
   KLMA_70313_OG_M1_M8_COP_coated [endoplasmic reticulum] -> KLMA 70313 OG M1 M8 COP coated [cytoplasm]

4464. KLMA_70313_OG_M1_M8_COPII_common_ERGLA_Ypt1p_Uso1p_bug1p_Bet3p_Bet5p_Trs20p_Trs23p_Trs31p_Trs33p COPII fusion
   H2O [cytoplasm] + GTP [cytoplasm] + KLMA 70313 OG M1 M8 COP coated [cytoplasm] -> H+ [cytoplasm] + phosphate [cytoplasm] + GDP [cytoplasm] + KLMA 70313 OG M1 M8[Golgi] [Golgi]

4465. KLMA 70313 OG M1 M9 ERAD misfold sec Kar2p complex
   13 H2O[endoplasmic reticulum] + 13 ATP [endoplasmic reticulum] + KLMA_70313_OG_M1_M9 [endoplasmic reticulum] -> 13 H+[endoplasmic reticulum] + 13 phosphate [endoplasmic reticulum] + 13 ADP [endoplasmic reticulum] + KLMA_70313_OG_M1_M9_misf [endoplasmic reticulum]

4466. KLMA_70313_OG_M1_M9_ER demanosylation_s_ERAD3A_sec_Mns1p_complex
   3 H2O[endoplasmic reticulum] + KLMA_70313_OG_M1_M9_misf_G1 [endoplasmic reticulum] -> 3 D-mannose [endoplasmic reticulum] + KLMA_70313_OG_M1_M9_misf_G2 [endoplasmic reticulum]

4467. KLMA_70313_OG_M1_M9_ERNG_FL_NG_Htm1p_Pdi1P complex ER demanosylation
   3 H2O[endoplasmic reticulum] + KLMA_70313_OG_M1_M9_misf_G2 [endoplasmic reticulum] -> 3 D-mannose [endoplasmic reticulum] + KLMA_70313_OG_M1_M9_misf_G3 [endoplasmic reticulum]

4468. KLMA 70313 OG M1 M9 cycle accumulation sec acc kar2p complex
   130 H2O[endoplasmic reticulum] + 130 ATP [endoplasmic reticulum] + KLMA_70313_OG_M1_M9_misf2 [endoplasmic reticulum] -> 130 H+[endoplasmic reticulum] + 130 phosphate [endoplasmic reticulum] + 130 ADP [endoplasmic reticulum] + KLMA_70313_OG_M1_M9_misfolding_acc [endoplasmic reticulum]

4469. KLMA 70354 ERAD misfold sec Kar2p complex
   8 H2O[endoplasmic reticulum] + 8 ATP [endoplasmic reticulum] + KLMA_70354 [endoplasmic reticulum] -> 8 H+[endoplasmic reticulum] + 8 phosphate [endoplasmic reticulum] + 8 ADP [endoplasmic reticulum] + KLMA_70354_misf [endoplasmic reticulum]

4470. KLMA 70354 cycle accumulation sec acc kar2p complex
   80 H2O[endoplasmic reticulum] + 80 ATP [endoplasmic reticulum] + KLMA_70354_misf2 [endoplasmic reticulum] -> 80 H+[endoplasmic reticulum] + 80 phosphate [endoplasmic reticulum] + 80 ADP [endoplasmic reticulum] + KLMA_70354_misfolding_acc [endoplasmic reticulum]

4471. KLMA_70354_COPII_TransM_ERGL1B_sec_Sec12p_Sar1p_Sec23p_Sec24p_Bet1p_Bos1p_complex Pre budding complex forming for soluble proteins
   H2O[endoplasmic reticulum] + GTP [endoplasmic reticulum] + KLMA_70354 [endoplasmic reticulum] -> H+[endoplasmic reticulum] + GDP [endoplasmic reticulum] + phosphate [endoplasmic reticulum] + KLMA_70354_COP_coated [endoplasmic reticulum]

4472. KLMA_70354_COPII_common_ERGLA_Sec12p_Sar1p_Sec23p_Sec24p_Erv29p COPII formation
   KLMA_70354_COP_coated [endoplasmic reticulum] -> KLMA 70354 COP coated [cytoplasm]

4473. KLMA_70354_COPII_common_ERGLA_Ypt1p_Uso1p_bug1p_Bet3p_Bet5p_Trs20p_Trs23p_Trs31p_Trs33p COPII fusion
   H2O [cytoplasm] + GTP [cytoplasm] + KLMA 70354 COP coated [cytoplasm] -> H+ [cytoplasm] + phosphate [cytoplasm] + GDP [cytoplasm] + KLMA_70354[Golgi] [Golgi]

4474. KLMA_70377_ERNG_FLI_NG_Cwh41p_complex ER Glycan trimming I
   3 H2O[endoplasmic reticulum] + KLMA_70377_G3M9 [endoplasmic reticulum] -> 3 D-glucose[endoplasmic reticulum] + KLMA_70377_G2M9 [endoplasmic reticulum]

4475. KLMA_70377_ERNG_FLII_NG_Rot2p_complex ER Glycan trimming II
   3 H2O[endoplasmic reticulum] + KLMA_70377_G2M9 [endoplasmic reticulum] -> 3 D-glucose[endoplasmic reticulum] + KLMA_70377_G1M9 [endoplasmic reticulum]

4476. KLMA_70377_ERNG_FLIII_NG_Rot2p_complex ER Glycan trimming III
   3 H2O[endoplasmic reticulum] + KLMA_70377_G1M9 [endoplasmic reticulum] -> 3 D-glucose[endoplasmic reticulum] + KLMA_70377_M9 [endoplasmic reticulum]

4477. KLMA_70377_ERNG_FLIV_NG_Mns1p_complex ER demanosylation I
   3 H2O[endoplasmic reticulum] + KLMA_70377_M9 [endoplasmic reticulum] -> 3 D-mannose [endoplasmic reticulum] + KLMA_70377_M8 [endoplasmic reticulum]

4478. KLMA_70377_M8_COPII_TransM_ERGL1B_sec_Sec12p_Sar1p_Sec23p_Sec24p_Bet1p_Bos1p_complex Pre budding complex forming for soluble proteins
   H2O[endoplasmic reticulum] + GTP [endoplasmic reticulum] + KLMA_70377_M8 [endoplasmic reticulum] -> H+[endoplasmic reticulum] + GDP [endoplasmic reticulum] + phosphate [endoplasmic reticulum] + KLMA_70377_M8_COP_coated [endoplasmic reticulum]

4479. KLMA_70377_M8_COPII_common_ERGLA_Sec12p_Sar1p_Sec23p_Sec24p_Erv29p COPII formation
   KLMA_70377_M8_COP_coated [endoplasmic reticulum] -> KLMA 70377 M8 COP coated [cytoplasm]

4480. KLMA_70377_M8_COPII_common_ERGLA_Ypt1p_Uso1p_bug1p_Bet3p_Bet5p_Trs20p_Trs23p_Trs31p_Trs33p COPII fusion
   H2O [cytoplasm] + GTP [cytoplasm] + KLMA 70377 M8 COP coated [cytoplasm] -> H+ [cytoplasm] + phosphate [cytoplasm] + GDP [cytoplasm] + KLMA 70377 M8[Golgi] [Golgi]

4481. KLMA 70377 M9 ERAD misfold sec Kar2p complex
   14 H2O[endoplasmic reticulum] + 14 ATP [endoplasmic reticulum] + KLMA_70377_M9 [endoplasmic reticulum] -> 14 H+[endoplasmic reticulum] + 14 phosphate [endoplasmic reticulum] + 14 ADP [endoplasmic reticulum] + KLMA_70377_M9_misf [endoplasmic reticulum]

4482. KLMA_70377_M9_ER demanosylation_s_ERAD3A_sec_Mns1p_complex
   3 H2O[endoplasmic reticulum] + KLMA_70377_M9_misf_G1 [endoplasmic reticulum] -> 3 D-mannose [endoplasmic reticulum] + KLMA_70377_M9_misf_G2 [endoplasmic reticulum]

4483. KLMA_70377_M9_ERNG_FL_NG_Htm1p_Pdi1P complex ER demanosylation
   3 H2O[endoplasmic reticulum] + KLMA_70377_M9_misf_G2 [endoplasmic reticulum] -> 3 D-mannose [endoplasmic reticulum] + KLMA_70377_M9_misf_G3 [endoplasmic reticulum]

4484. KLMA 70377 M9 cycle accumulation sec acc kar2p complex
   140 H2O[endoplasmic reticulum] + 140 ATP [endoplasmic reticulum] + KLMA_70377_M9_misf2 [endoplasmic reticulum] -> 140 H+[endoplasmic reticulum] + 140 phosphate [endoplasmic reticulum] + 140 ADP [endoplasmic reticulum] + KLMA_70377_M9_misfolding_acc [endoplasmic reticulum]

4485. KLMA 70381 ERAD misfold sec Kar2p complex
   16 H2O[endoplasmic reticulum] + 16 ATP [endoplasmic reticulum] + KLMA_70381 [endoplasmic reticulum] -> 16 H+[endoplasmic reticulum] + 16 phosphate [endoplasmic reticulum] + 16 ADP [endoplasmic reticulum] + KLMA_70381_misf [endoplasmic reticulum]

4486. KLMA 70381 cycle accumulation sec acc kar2p complex
   160 H2O[endoplasmic reticulum] + 160 ATP [endoplasmic reticulum] + KLMA_70381_misf2 [endoplasmic reticulum] -> 160 H+[endoplasmic reticulum] + 160 phosphate [endoplasmic reticulum] + 160 ADP [endoplasmic reticulum] + KLMA_70381_misfolding_acc [endoplasmic reticulum]

Subsystem: Transport